Folate biosynthesis in Blautia hansenii (metagenomic species pangenome msp_0171)
Subsystem of Gut microbiome atlas model msp_0171, a genome-scale metabolic model of Blautia hansenii (metagenomic species pangenome msp_0171). It holds 13 reactions.
The model file names no subsystems; reactions are grouped by the subsystem or pathway that their identifiers have in BiGG, VMH, KEGG or MetaCyc, so a group may be only a fragment of its pathway.

reaction | equation | compartment | EC | gene rule | PMID
GTP 7,8-8,9-dihydrolase | H2O + GTP => Formamidopyrimidine nucleoside triphosphate | cytosol | 3.5.4.16 | - | -
Formamidopyrimidine nucleoside triphosphate 7,8-8,9-dihydrolase | H2O + Formamidopyrimidine nucleoside triphosphate <=> Formate + H+ + 2,5-Diaminopyrimidine nucleoside triphosphate | cytosol | 3.5.4.16 | - | -
GTP 7,8-8,9-dihydrolase | 2,5-Diaminopyrimidine nucleoside triphosphate <=> 2,5-Diamino-6-(5'-triphosphoryl-3',4'-trihydroxy-2'-oxopentyl)- amino-4-oxopyrimidine | cytosol | 3.5.4.16, 6.-.-.- | - | -
2-Amino-4-hydroxy-6-(erythro-1,2,3-trihydroxypropyl) | 2,5-Diamino-6-(5'-triphosphoryl-3',4'-trihydroxy-2'-oxopentyl)- amino-4-oxopyrimidine => H2O + 7,8-Dihydroneopterin 3'-triphosphate | cytosol | 3.5.4.16 | - | -
2-Amino-4-hydroxy-6-(erythro-1,2,3-trihydroxypropyl) | 3 H2O + 7,8-Dihydroneopterin 3'-triphosphate => 3 Phosphate + 3 H+ + Dihydroneopterin | cytosol | 3.1.3.1 | - | -
2-Amino-4-hydroxy-6-(D-erythro-1,2,3-trihydroxypropyl)-7,8- | Dihydroneopterin <=> Glycolaldehyde + 6-hydroxymethyl dihydropterin | cytosol | 4.1.2.25 | - | -
2-Amino-4-hydroxy-6-hydroxymethyl-7,8-dihydropteridine:4- | ABEE + 6-hydroxymethyl dihydropterin => H2O + Dihydropteroate | cytosol | 2.5.1.15 | - | -
7,8-dihydropteroate:L-glutamate ligase (ADP-forming) | ATP + L-Glutamate + Dihydropteroate => ADP + Phosphate + H+ + Dihydrofolate | cytosol | 6.3.2.12, 6.3.2.17 | - | -
ATP:2-amino-4-hydroxy-6-hydroxymethyl-7,8-dihydropteridine | ATP + 6-hydroxymethyl dihydropterin => AMP + 2-Amino-4-hydroxy-6-hydroxymethyl-7-8-dihydropteridinediphosphate | cytosol | 2.7.6.3 | - | -
2-Amino-4-hydroxy-6-hydroxymethyl-7,8-dihydropteridine- | ABEE + 2-Amino-4-hydroxy-6-hydroxymethyl-7-8-dihydropteridinediphosphate => PPi + Dihydropteroate | cytosol | 2.5.1.15 | - | -
chorismate:L-glutamine aminotransferase | L-Glutamine + Chorismate => L-Glutamate + ADC | cytosol | 2.6.1.85 | - | -
Tetrahydrofolate:L-glutamate gamma-ligase (ADP-forming) | ATP + L-Glutamate + Tetrahydrofolate => ADP + Phosphate + H+ + THF-L-glutamate | cytosol | 6.3.2.17 | - | -
4-amino-4-deoxychorismate pyruvate-lyase | ADC => Pyruvate + H+ + ABEE | cytosol | 4.1.3.38 | - | -